A KEGG organism pathway
Organism: Chlamydia muridarum Nigg3 clone G0.1.1 (Prokaryotes > Bacteria > Chlamydiota > Chlamydia)
Derived from the reference map by orthology, which does not show that the pathway is active here.
Only part of this genome's gene assignments is listed here.

## Reaction sequence 1
Step 1: IMP => Xanthosine 5'-phosphate. IMP + NAD+ + H2O <=> Xanthosine 5'-phosphate + NADH + H+ (R01130, EC 1.1.1.205). Catalysed by IMP dehydrogenase: NC80_02190.
Step 2: Xanthosine 5'-phosphate => GMP. ATP + Xanthosine 5'-phosphate + Ammonia <=> AMP + Diphosphate + GMP (R01230, EC 6.3.5.2). Catalysed by GMP synthase (glutamine-hydrolysing): NC80_02185. Alternatively: ATP + Xanthosine 5'-phosphate + L-Glutamine + H2O <=> AMP + Diphosphate + GMP + L-Glutamate (R01231, EC 6.3.5.2). Catalysed by GMP synthase (glutamine-hydrolysing): NC80_02185.
Step 3: GMP <=> GDP. ATP + GMP <=> ADP + GDP (R00332, EC 2.7.4.8). Catalysed by guanylate kinase: NC80_01490.
Step 4: GDP <=> GTP. ATP + GDP <=> ADP + GTP (R00330, EC 2.7.4.6). Catalysed by nucleoside-diphosphate kinase: NC80_03970.

## Reaction sequence 2
Step 1: ADP => dADP. dADP + Thioredoxin disulfide + H2O <=> Thioredoxin + ADP (R02017, EC 1.17.4.1). Catalysed by ribonucleoside-diphosphate reductase alpha chain: NC80_01065; ribonucleoside-diphosphate reductase beta chain: NC80_01070.
Step 2: dADP <=> dATP. ATP + dADP <=> ADP + dATP (R01137, EC 2.7.4.6). Catalysed by nucleoside-diphosphate kinase: NC80_03970.
Step 3: New starting compound: GDP => dGDP. dGDP + Thioredoxin disulfide + H2O <=> GDP + Thioredoxin (R02019, EC 1.17.4.1). Catalysed by ribonucleoside-diphosphate reductase alpha chain: NC80_01065; ribonucleoside-diphosphate reductase beta chain: NC80_01070.
Step 4: dGDP <=> dGTP. ATP + dGDP <=> ADP + dGTP (R01857, EC 2.7.4.6). Catalysed by nucleoside-diphosphate kinase: NC80_03970.
Step 5: New starting compound: CDP => dCDP. dCDP + Thioredoxin disulfide + H2O <=> Thioredoxin + CDP (R02024, EC 1.17.4.1). Catalysed by ribonucleoside-diphosphate reductase alpha chain: NC80_01065; ribonucleoside-diphosphate reductase beta chain: NC80_01070.
Step 6: dCDP => dCTP. ATP + dCDP <=> ADP + dCTP (R02326, EC 2.7.4.6). Catalysed by nucleoside-diphosphate kinase: NC80_03970.
Step 7: New starting compound: UDP => dUDP. dUDP + Thioredoxin disulfide + H2O <=> Thioredoxin + UDP (R02018, EC 1.17.4.1). Catalysed by ribonucleoside-diphosphate reductase alpha chain: NC80_01065; ribonucleoside-diphosphate reductase beta chain: NC80_01070.
Step 8: dUDP => dUTP. ATP + dUDP <=> ADP + dUTP (R02331, EC 2.7.4.6). Catalysed by nucleoside-diphosphate kinase: NC80_03970.

## Reaction sequence 3 (genes listed for only part of it)
Step 1: AMP => IMP. Reaction R00181.
Step 2: IMP => Inosine. IMP + H2O <=> Inosine + Orthophosphate (R01126, EC 3.1.3.5). Catalysed by 5'/3'-nucleotidase: NC80_02455.
Step 3: From the substrate of step 1: AMP => Adenosine. AMP + H2O <=> Adenosine + Orthophosphate (R00183, EC 3.1.3.5). Catalysed by 5'/3'-nucleotidase: NC80_02455.
Step 4: Adenosine => Inosine. Adenosine + H2O <=> Inosine + Ammonia (R01560, EC 3.5.4.4). Catalysed by purine-nucleoside/S-methyl-5'-thioadenosine phosphorylase / adenosine deaminase: NC80_01620.
Step 5: Inosine <=> Hypoxanthine. Inosine + Orthophosphate <=> Hypoxanthine + alpha-D-Ribose 1-phosphate (R01863, EC 2.4.2.1). Catalysed by purine-nucleoside/S-methyl-5'-thioadenosine phosphorylase / adenosine deaminase: NC80_01620.
Step 6: Hypoxanthine => Xanthine. Reaction R01768 or R01769.
Step 7: Xanthine => Urate. Reaction R02103 or R02107.

## Reaction sequence 4 (genes listed for only part of it)
Step 1: IMP => N6-(1,2-Dicarboxyethyl)-AMP. Reaction R01135.
Step 2: N6-(1,2-Dicarboxyethyl)-AMP => AMP. Reaction R01083.
Step 3: AMP <=> ADP. ATP + AMP <=> 2 ADP (R00127, EC 2.7.4.3). Catalysed by adenylate kinase: NC80_01990.
Step 4: ADP <=> ATP. ATP + NDP <=> ADP + Nucleoside triphosphate (R00331, EC 2.7.4.6). Catalysed by nucleoside-diphosphate kinase: NC80_03970.

## Reaction sequence 5 (genes listed for only part of it)
Step 1: GMP => Guanosine. GMP + H2O <=> Guanosine + Orthophosphate (R01227, EC 3.1.3.5). Catalysed by 5'/3'-nucleotidase: NC80_02455.
Step 2: Guanosine <=> Guanine. Guanosine + Orthophosphate <=> Guanine + alpha-D-Ribose 1-phosphate (R02147, EC 2.4.2.1). Catalysed by purine-nucleoside/S-methyl-5'-thioadenosine phosphorylase / adenosine deaminase: NC80_01620.
Step 3: Guanine => Xanthine. Reaction R01676.
Step 4: Xanthine => Urate. Reaction R02103 or R02107.

## Further reactions
* AMP => Adenine. AMP + H2O <=> Adenine + D-Ribose 5-phosphate (R00182, EC 3.2.2.4). Catalysed by AMP nucleosidase: NC80_00680.
* dAMP <=> dADP. ATP + dAMP <=> ADP + dADP (R01547, EC 2.7.4.3). Catalysed by adenylate kinase: NC80_01990.
* dAMP <=> Deoxyadenosine. dAMP + H2O <=> Deoxyadenosine + Orthophosphate (R02088, EC 3.1.3.5). Catalysed by 5'/3'-nucleotidase: NC80_02455.
* Adenosine <=> Adenine. Adenosine + Orthophosphate <=> Adenine + alpha-D-Ribose 1-phosphate (R01561, EC 2.4.2.1). Catalysed by purine-nucleoside/S-methyl-5'-thioadenosine phosphorylase / adenosine deaminase: NC80_01620.
* Xanthosine 5'-phosphate => Xanthosine. Xanthosine 5'-phosphate + H2O <=> Xanthosine + Orthophosphate (R02719, EC 3.1.3.5). Catalysed by 5'/3'-nucleotidase: NC80_02455.
* dGTP => dGMP. dGTP + H2O <=> dGMP + Diphosphate (R01855, EC 3.6.1.-). Catalysed by XTP/dITP diphosphohydrolase: NC80_04520.
* dGMP <=> Deoxyguanosine. dGMP + H2O <=> Deoxyguanosine + Orthophosphate (R01968, EC 3.1.3.5). Catalysed by 5'/3'-nucleotidase: NC80_02455.
* dGMP <=> dGDP. ATP + dGMP <=> ADP + dGDP (R02090, EC 2.7.4.8). Catalysed by guanylate kinase: NC80_01490.
* dZMP => dZDP. dZMP + ATP <=> dZDP + ADP (R12852, EC 2.7.4.8). Catalysed by guanylate kinase: NC80_01490.
* dZDP => dZTP. dZDP + ATP <=> dZTP + ADP (R12853, EC 2.7.4.6). Catalysed by nucleoside-diphosphate kinase: NC80_03970.
* IDP <=> ITP. ATP + IDP <=> ADP + ITP (R00722, EC 2.7.4.6). Catalysed by nucleoside-diphosphate kinase: NC80_03970.
* ITP => IMP. ITP + H2O <=> IMP + Diphosphate (R00720, EC 3.6.1.66). Catalysed by XTP/dITP diphosphohydrolase: NC80_04520.
* XTP => Xanthosine 5'-phosphate. XTP + H2O <=> Xanthosine 5'-phosphate + Diphosphate (R02720, EC 3.6.1.66). Catalysed by XTP/dITP diphosphohydrolase: NC80_04520.
* dIDP <=> dITP. ATP + dIDP <=> ADP + dITP (R03530, EC 2.7.4.6). Catalysed by nucleoside-diphosphate kinase: NC80_03970.
* dITP => 2'-Deoxyinosine 5'-phosphate. dITP + H2O <=> 2'-Deoxyinosine 5'-phosphate + Diphosphate (R03531, EC 3.6.1.66). Catalysed by XTP/dITP diphosphohydrolase: NC80_04520.
* 3'-AMP => Adenosine. 3'-AMP + H2O <=> Adenosine + Orthophosphate (R01562, EC 3.1.3.6). Catalysed by 5'/3'-nucleotidase: NC80_02455.
* Guanosine 3'-phosphate => Guanosine. Guanosine 3'-phosphate + H2O <=> Guanosine + Orthophosphate (R02148, EC 3.1.3.6). Catalysed by 5'/3'-nucleotidase: NC80_02455.

Name of this pathway: Purine metabolism - Chlamydia muridarum Nigg3 clone G0.1.1
KEGG pathway cmm00230
Class: Metabolism > Nucleotide metabolism

## Modules complete in this genome
* Guanine ribonucleotide biosynthesis, IMP => GDP,GTP (M00050)
* Deoxyribonucleotide biosynthesis, ADP/GDP/CDP/UDP => dATP/dGTP/dCTP/dUTP (M00053)
